Valine, leucine, and isoleucine metabolism in Photobacterium sp SKA34
Subsystem of AGORA2 Photobacterium sp SKA34, a genome-scale metabolic model of Photobacterium sp SKA34, version 2.01. It holds 35 reactions and 27 genes.
Reactions are grouped by the subsystem they have in other AGORA2 strains.

1. (R)-2,3-Dihydroxy-3-methylpentanoate:NADP+ oxidoreductase, EC 1.1.1.86
   (R)-2,3-Dihydroxy-3-methylpentanoate + NADP+ <=> (R)-3-Hydroxy-3-methyl-2-oxopentanoate + H+ + NADPH  (cytoplasm)
   Genes: Photobacterium_sp_SKA34__.RAST.CDS.258
   MetaNetX MNXR83171

2. (S)-2-Aceto-2-hydroxybutanoate isomerase, EC 1.1.1.86, 5.4.99.3
   (S)-2-Aceto-2-hydroxybutanoate <=> (R)-3-Hydroxy-3-methyl-2-oxopentanoate  (cytoplasm)
   Genes: Photobacterium_sp_SKA34__.RAST.CDS.258
   MetaNetX MNXR76597

3. (S)-2-methylbutanoyl-CoA:enzyme N6-(dihydrolipoyl)lysine S-(2-methylbutanoyl)transferase, EC 2.3.1.168
   2-methylbutanoyl-CoA(4-) + dihydrolipoamide <=> S-(2-Methylbutanoyl)-dihydrolipoamide + CoA  (cytoplasm)
   Genes: Photobacterium_sp_SKA34__.RAST.CDS.2887
   MetaNetX MNXR80058

4. 3-methylbutanoyl-CoA:enzyme N6-(dihydrolipoyl)lysine, EC 2.3.1.168
   dihydrolipoamide + Isovaleryl-CoA <=> S-(2-Methylbutanoyl)-dihydrolipoamide + CoA  (cytoplasm)
   Genes: Photobacterium_sp_SKA34__.RAST.CDS.2887
   MetaNetX MNXR80105

5. LPAMMBT2, EC 1.2.4.4
   2-Methyl-1-hydroxybutyl-TPP + lipoamide <=> S-(2-Methylbutanoyl)-dihydrolipoamide + Thiamine diphosphate  (cytoplasm)
   Genes: Photobacterium_sp_SKA34__.RAST.CDS.2886 and Photobacterium_sp_SKA34__.RAST.CDS.2885
   MetaNetX MNXR80309

6. Branched-chain alpha-keto acid dehydrogenase, E1 component, beta subunit (EC 1.2.4.4)
   3-methyl-2-oxobutanoate + H+ + Thiamine diphosphate => 2-Methyl-1-hydroxypropyl-TPP + CO2  (cytoplasm)
   Genes: Photobacterium_sp_SKA34__.RAST.CDS.2886 and Photobacterium_sp_SKA34__.RAST.CDS.2885
   MetaNetX MNXR75110

7. LPAMMPT, EC 1.2.4.4
   2-Methyl-1-hydroxypropyl-TPP + lipoamide <=> S-(2-Methylpropanoyl)-dihydrolipoamide + Thiamine diphosphate  (cytoplasm)
   Genes: Photobacterium_sp_SKA34__.RAST.CDS.2886 and Photobacterium_sp_SKA34__.RAST.CDS.2885
   MetaNetX MNXR80306

8. 2-methylpropanoyl-coa[c]:enzyme N6-(dihydrolipoyl)lysine, EC 2.3.1.168
   dihydrolipoamide + isobutyryl-CoA(4-) <=> S-(2-Methylpropanoyl)-dihydrolipoamide + CoA  (cytoplasm)
   Genes: Photobacterium_sp_SKA34__.RAST.CDS.2887
   MetaNetX MNXR79575

9. 3 methyl 2 oxopentanoate decarboxylase, EC 1.2.4.4
   3-methyl-2-oxopentanoate + H+ + Thiamine diphosphate => 2-Methyl-1-hydroxybutyl-TPP + CO2  (cytoplasm)
   Genes: Photobacterium_sp_SKA34__.RAST.CDS.2886 and Photobacterium_sp_SKA34__.RAST.CDS.2885
   MetaNetX MNXR80308

10. 4-methyl-2-oxopentanoate decarboxylase, EC 1.2.4.4
   4-methyl-2-oxopentanoate + H+ + Thiamine diphosphate => 3-Methyl-1-hydroxybutyl-TPP + CO2  (cytoplasm)
   Genes: Photobacterium_sp_SKA34__.RAST.CDS.2886 and Photobacterium_sp_SKA34__.RAST.CDS.2885
   MetaNetX MNXR75112

11. LPAMMBT, EC 1.2.4.4
   3-Methyl-1-hydroxybutyl-TPP + lipoamide <=> S-(3-Methylbutanoyl)-dihydrolipoamide + Thiamine diphosphate  (cytoplasm)
   Genes: Photobacterium_sp_SKA34__.RAST.CDS.2886 and Photobacterium_sp_SKA34__.RAST.CDS.2885
   MetaNetX MNXR80307

12. (S)-2-Aceto-2-hydroxybutanoate pyruvate-lyase (carboxylating), EC 2.2.1.6
   2-Oxobutanoate + Hydroxy ethyl Thiamin diphosphate <=> (S)-2-Aceto-2-hydroxybutanoate + Thiamine diphosphate  (cytoplasm)
   Genes: (Photobacterium_sp_SKA34__.RAST.CDS.327 or Photobacterium_sp_SKA34__.RAST.CDS.1298) and (Photobacterium_sp_SKA34__.RAST.CDS.328 or Photobacterium_sp_SKA34__.RAST.CDS.1297)
   MetaNetX MNXR79679

13. pyruvatethiamin diphosphate acetaldehydetransferase, EC 2.2.1.6
   H+ + Pyruvate + Thiamine diphosphate => CO2 + Hydroxy ethyl Thiamin diphosphate  (cytoplasm)
   Genes: ((Photobacterium_sp_SKA34__.RAST.CDS.1297 or Photobacterium_sp_SKA34__.RAST.CDS.328) and (Photobacterium_sp_SKA34__.RAST.CDS.1298 or Photobacterium_sp_SKA34__.RAST.CDS.327)) or Photobacterium_sp_SKA34__.RAST.CDS.2030 or Photobacterium_sp_SKA34__.RAST.CDS.650
   MetaNetX MNXR73600

14. 2-Acetolactate pyruvate-lyase (carboxylating), EC 2.2.1.6
   (S)-2-Acetolactate + Thiamine diphosphate <=> Hydroxy ethyl Thiamin diphosphate + Pyruvate  (cytoplasm)
   Genes: ((Photobacterium_sp_SKA34__.RAST.CDS.1297 or Photobacterium_sp_SKA34__.RAST.CDS.328) and (Photobacterium_sp_SKA34__.RAST.CDS.1298 or Photobacterium_sp_SKA34__.RAST.CDS.327)) or Photobacterium_sp_SKA34__.RAST.CDS.2030
   MetaNetX MNXR70454

15. Valine-pyruvate aminotransferase, reversible, EC 2.6.1.66
   Pyruvate + L-valine <=> 3-methyl-2-oxobutanoate + L-alanine  (cytoplasm)
   Genes: Photobacterium_sp_SKA34__.RAST.CDS.277
   MetaNetX MNXR5342

16. 3-methyl-2-oxobutanoate synthase, EC 2.3.3.13, 4.1.3.12
   3-Carboxy-3-hydroxy-4-methylpentanoate + CoA + H+ <=> 3-methyl-2-oxobutanoate + Acetyl-CoA + H2O  (cytoplasm)
   Genes: Photobacterium_sp_SKA34__.RAST.CDS.1292
   MetaNetX MNXR3135

17. Valine Transaminase, EC 2.6.1.42, 2.6.1.6
   2-Oxoglutarate + L-valine <=> 3-methyl-2-oxobutanoate + L-glutamate  (cytoplasm)
   Genes: Photobacterium_sp_SKA34__.RAST.CDS.326
   KEGG R01214; MetaNetX MNXR96230

18. Isoleucine Transaminase, EC 2.6.1.42
   2-Oxoglutarate + L-isoleucine <=> 3-methyl-2-oxopentanoate + L-glutamate  (cytoplasm)
   Genes: Photobacterium_sp_SKA34__.RAST.CDS.326
   Rhea 24804; KEGG R02199; MetaNetX MNXR96228

19. Leucine Transaminase, EC 2.6.1.42, 2.6.1.6, 2.6.1.67
   2-Oxoglutarate + L-leucine <=> 4-methyl-2-oxopentanoate + L-glutamate  (cytoplasm)
   Genes: Photobacterium_sp_SKA34__.RAST.CDS.326
   Rhea 18324; KEGG R01090; MetaNetX MNXR96229

20. Lipoamide synthase, EC 1.2.4.1
   S-Acetyldihydrolipoamide + Thiamine diphosphate => Hydroxy ethyl Thiamin diphosphate + lipoamide  (cytoplasm)
   Genes: Photobacterium_sp_SKA34__.RAST.CDS.650
   MetaNetX MNXR79609

21. (S)-2-methylbutanoyl-CoA:oxygen 2,3-oxidoreductase, EC 1.3.8.1
   2 2-methylbutanoyl-CoA(4-) + O2 => 2 2-methylcrotonoyl-CoA(4-) + 2 H2O  (cytoplasm)
   Genes: Photobacterium_sp_SKA34__.RAST.CDS.2705 or Photobacterium_sp_SKA34__.RAST.CDS.417
   MetaNetX MNXR79601

22. 3-Methylbutanoyl-CoA:(acceptor) 2,3-oxidoreductase, EC 1.3.8.4
   FAD + Isovaleryl-CoA <=> 3-methylbut-2-enoyl-CoA(4-) + FADH2  (cytoplasm)
   Genes: Photobacterium_sp_SKA34__.RAST.CDS.3012
   MetaNetX MNXR81484

23. Methylcrotonyl-CoA carboxylase, EC 6.4.1.4
   3-methylbut-2-enoyl-CoA(4-) + ATP + Bicarbonate <=> trans-3-methylglutaconyl-CoA(5-) + ADP + H+ + phosphate  (cytoplasm)
   Genes: Photobacterium_sp_SKA34__.RAST.CDS.3013 and unknown gene
   MetaNetX MNXR3438

24. (S)-3-Hydroxy-3-methylglutaryl-CoA hydro-lyase, EC 4.2.1.18
   Hydroxymethylglutaryl-CoA <=> trans-3-methylglutaconyl-CoA(5-) + H2O  (cytoplasm)
   Genes: Photobacterium_sp_SKA34__.RAST.CDS.3014
   MetaNetX MNXR3519

25. acyl-CoA dehydrogenase (Isobutiryl-CoA), EC 1.3.8.1
   2 isobutyryl-CoA(4-) + O2 => 2 2-Methylprop-2-enoyl-CoA + 2 H2O  (cytoplasm)
   Genes: Photobacterium_sp_SKA34__.RAST.CDS.417
   MetaNetX MNXR428

26. dihydroxy-acid dehydratase (2,3-dihydroxy-3-methylbutanoate), EC 4.2.1.9
   (R)-2,3-Dihydroxy-3-methylbutanoate => 3-methyl-2-oxobutanoate + H2O  (cytoplasm)
   Genes: Photobacterium_sp_SKA34__.RAST.CDS.325
   MetaNetX MNXR68691

27. Dihydroxy-acid dehydratase (2,3-dihydroxy-3-methylpentanoate), EC 4.2.1.9
   (R)-2,3-Dihydroxy-3-methylpentanoate => 3-methyl-2-oxopentanoate + H2O  (cytoplasm)
   Genes: Photobacterium_sp_SKA34__.RAST.CDS.325
   MetaNetX MNXR79704

28. 3 hydroxyisobutyrate dehydrogenase, EC 1.1.1.31
   3-hydroxy-2-methylpropanoate + NAD+ => 2-methyl-3-oxopropanoate + H+ + NADH  (cytoplasm)
   Genes: Photobacterium_sp_SKA34__.RAST.CDS.1023 or Photobacterium_sp_SKA34__.RAST.CDS.265
   MetaNetX MNXR2960

29. 3-isopropylmalate dehydrogenase (EC 1.1.1.85)
   3-Carboxy-2-hydroxy-4-methylpentanoate + NAD+ <=> 3-Carboxy-4-methyl-2-oxopentanoate + H+ + NADH  (cytoplasm)
   Genes: Photobacterium_sp_SKA34__.RAST.CDS.1291
   MetaNetX MNXR3132

30. 3-isopropylmalate dehydratase, EC 4.2.1.33
   3-Carboxy-2-hydroxy-4-methylpentanoate <=> 2-Isopropylmaleate + H2O  (cytoplasm)
   Genes: Photobacterium_sp_SKA34__.RAST.CDS.1289 or Photobacterium_sp_SKA34__.RAST.CDS.1290 or (Photobacterium_sp_SKA34__.RAST.CDS.1289 and Photobacterium_sp_SKA34__.RAST.CDS.1290)
   MetaNetX MNXR3134

31. 2-isopropylmalate hydratase, EC 4.2.1.33
   2-Isopropylmaleate + H2O <=> 3-Carboxy-3-hydroxy-4-methylpentanoate  (cytoplasm)
   Genes: Photobacterium_sp_SKA34__.RAST.CDS.1289 or Photobacterium_sp_SKA34__.RAST.CDS.1290 or (Photobacterium_sp_SKA34__.RAST.CDS.1290 and Photobacterium_sp_SKA34__.RAST.CDS.1289)
   MetaNetX MNXR3133

32. ketol-acid reductoisomerase (2,3-dihydroxy-3-methylbutanoate), EC 1.1.1.86
   (R)-2,3-Dihydroxy-3-methylbutanoate + NADP+ <=> (S)-2-Acetolactate + H+ + NADPH  (cytoplasm)
   Genes: Photobacterium_sp_SKA34__.RAST.CDS.258
   MetaNetX MNXR69294

33. (S)-2-Acetolactate isomerase, EC 5.4.99.3, 1.1.1.86
   (S)-2-Acetolactate <=> 2-Oxo-3-hydroxyisovalerate  (cytoplasm)
   Genes: Photobacterium_sp_SKA34__.RAST.CDS.258
   MetaNetX MNXR74397

34. ketol-acid reductoisomerase (2,3-dihydroxy-3-methylbutanoate), EC 1.1.1.86
   (R)-2,3-Dihydroxy-3-methylbutanoate + NADP+ <=> 2-Oxo-3-hydroxyisovalerate + H+ + NADPH  (cytoplasm)
   Genes: Photobacterium_sp_SKA34__.RAST.CDS.258
   MetaNetX MNXR74267

35. 2-Methylacetyl-CoA thiolase, EC 2.3.1.16
   2-methylacetoacetyl-CoA(4-) + CoA => Acetyl-CoA + Propanoyl-CoA  (cytoplasm)
   Genes: Photobacterium_sp_SKA34__.RAST.CDS.3010 or Photobacterium_sp_SKA34__.RAST.CDS.266 or Photobacterium_sp_SKA34__.RAST.CDS.1022
   MetaNetX MNXR342